Valine, leucine, and isoleucine metabolism in Saccharomyces cerevisiae S288C
Subsystem of Results_151012_ethanol_0.25_iMM904_NADcorrected_1127_FTHFLm_YPEtoh (tlawrence3/Tasmanian-Devil), a genome-scale metabolic model of Saccharomyces cerevisiae S288C. It holds 14 reactions and 8 genes.
The model file names no subsystems; reactions are grouped by the subsystem or pathway that their identifiers have in BiGG, VMH, KEGG or MetaCyc, so a group may be only a fragment of its pathway.

1. 2 aceto 2 hydroxybutanoate synthase  mitochondrial, EC 2.2.1.6
   2_Oxobutanoate + H + Pyruvate → S 2 Aceto 2 hydroxybutanoate + CO2  (mitochondrion)
   Genes: ILV6 [YCL009C] and ILV2 [YMR108W]

2. Ketol acid reductoisomerase  2 Aceto 2 hydroxybutanoate   mitochondrial, EC 1.1.1.86
   S 2 Aceto 2 hydroxybutanoate + H + Nicotinamide adenine dinucleotide phosphate reduced → R 2 3 Dihydroxy 3 methylpentanoate + NADP+  (mitochondrion)
   Genes: ILV5 [YLR355C]

3. Dihydroxy acid dehydratase  2 3 dihydroxy 3 methylpentanoate   mitochondrial, EC 4.2.1.9
   R 2 3 Dihydroxy 3 methylpentanoate → S 3 Methyl 2 oxopentanoate + H2O  (mitochondrion)
   Genes: ILV3 [YJR016C]

4. Acetolactate synthase  mitochondrial, EC 2.2.1.6
   H + 2 Pyruvate → S 2 Acetolactate + CO2  (mitochondrion)
   Genes: ILV6 [YCL009C] and ILV2 [YMR108W]

5. Acetohydroxy acid isomeroreductase  mitochondrial, EC 1.1.1.383, 1.1.1.86
   S 2 Acetolactate + H + Nicotinamide adenine dinucleotide phosphate reduced → R 2 3 Dihydroxy 3 methylbutanoate + NADP+  (mitochondrion)
   Genes: ILV5 [YLR355C]

6. Dihydroxy acid dehydratase  2 3 dihydroxy 3 methylbutanoate   mitochondrial, EC 4.2.1.9
   R 2 3 Dihydroxy 3 methylbutanoate → 3 Methyl 2 oxobutanoate + H2O  (mitochondrion)
   Genes: ILV3 [YJR016C]

7. 2 isopropylmalate synthase  mitochondrial, EC 2.3.3.13
   3 Methyl 2 oxobutanoate + Acetyl_CoA + H2O → 3 Carboxy 3 hydroxy 4 methylpentanoate + Coenzyme_A + H  (mitochondrion)
   Genes: LEU4 [YNL104C]

8. Isoleucine transaminase, EC 2.6.1.42
   2_Oxoglutarate + L_Isoleucine ⇌ S 3 Methyl 2 oxopentanoate + L_Glutamate  (cytosol)
   Genes: BAT2 [YJR148W]

9. Leucine transaminase, EC 2.6.1.42, 2.6.1.6, 2.6.1.67
   2_Oxoglutarate + L_Leucine ⇌ 4 Methyl 2 oxopentanoate + L_Glutamate  (cytosol)
   Genes: BAT2 [YJR148W]

10. Valine transaminase, EC 2.6.1.42, 2.6.1.6
   2_Oxoglutarate + L_Valine ⇌ 3 Methyl 2 oxobutanoate + L_Glutamate  (cytosol)
   Genes: BAT2 [YJR148W]

11. 3-isopropylmalate dehydrogenase, EC 1.1.1.85
   3 Carboxy 2 hydroxy 4 methylpentanoate + NAD+ → 3 Carboxy 4 methyl 2 oxopentanoate + H + Nicotinamide adenine dinucleotide reduced  (cytosol)
   Genes: LEU2 [YCL018W]

12. 2-Oxo-4-methyl-3-carboxypentanoate decarboxylation, EC 1.1.1.85
   3 Carboxy 4 methyl 2 oxopentanoate + H → 4 Methyl 2 oxopentanoate + CO2  (cytosol)
   Genes: BAT2 [YJR148W]

13. 3-isopropylmalate dehydratase, EC 4.2.1.33
   3 Carboxy 2 hydroxy 4 methylpentanoate ⇌ 2_Isopropylmaleate + H2O  (cytosol)
   Genes: LEU1 [YGL009C]

14. 2-isopropylmalate hydratase, EC 4.2.1.33
   2_Isopropylmaleate + H2O ⇌ 3 Carboxy 3 hydroxy 4 methylpentanoate  (cytosol)
   Genes: LEU1 [YGL009C]